m9-EX_glc_e:7.44Context_Model (extrevaro/e-merlin): Cell Envelope Biosynthesis, O antigen Biosynthesis
Organism: Pseudomonas putida KT2440
9 reactions and 10 genes.
The model file names no subsystems; reactions are grouped by the subsystem or pathway that their identifiers have in BiGG, VMH, KEGG or MetaCyc, so a group may be only a fragment of its pathway.

reaction | equation | compartment | EC | gene rule | PMID
Alpha D rhamnosyltransferase  WbpY  Pseudomonas specific | 2 GDP D rhamnose + Rhamnosyl alpha 1 3 N acetyl glucosamine undecaprenyl diphosphate → 3n Rhamnosyl alfa 1 3 N acetyl glucosamine undecaprenyl diphosphate + 2 GMP C10H12N5O8P | cytosol | - | PP_1801 | -
UDP D GlcNAc 4 6 dehydratase | UDP-N-acetyl-D-glucosamine → H2O + UDP 2 acetamido 2 6 dideoxy D xylo 4 hexulose | cytosol | - | PP_1805 | -
UDP 2 acetamido 2 6 dideoxy D xylo 4 hexulose | H+ + NADH + UDP 2 acetamido 2 6 dideoxy D xylo 4 hexulose → NAD+ + UDP 2 acetamido 2 deoxy D quinovose | cytosol | - | PP_1803 | -
UDP 2 acetamido 2 deoxy D quinovoseundecaprenylphosphate transferase | Undecaprenyl phosphate + UDP 2 acetamido 2 deoxy D quinovose → UMP C9H11N2O9P + Undecaprenyl diphospho 2 acetamido 2 deoxy D quinovose | cytosol | - | PP_1804 | -
O specific antigen  B band  Pputida transport via flipase | Undecaprenyl diphospho 2 acetamido 2 deoxy D quinovose [cytosol] → Undecaprenyl diphospho 2 acetamido 2 deoxy D quinovose [periplasm] | several | - | - | -
Pseudomonas LPS O antigen ligase  periplasm | Lipopolysaccharide core Pputida + Undecaprenyl diphospho 2 acetamido 2 deoxy D quinovose → H+ + Lipopolysacharide LPS from P putida KT2440 + Undecaprenyl diphosphate | periplasm | - | PP_4936 | -
P putida exopolysacharide LPS   transport via ABC system  periplasm to extracellular | ATP C10H12N5O13P3 [cytosol] + H2O [cytosol] + Lipopolysacharide LPS from P putida KT2440 [periplasm] → ADP C10H12N5O10P2 [cytosol] + H+ [cytosol] + Lipopolysacharide LPS from P putida KT2440 [extracellular space] + Phosphate [cytosol] | several | - | PP_0953 and PP_0954 and PP_0955 and PP_0982 and PP_0983 | -
UDP 2 acetamido 2 6 dideoxy D xylo 4 hexulose | H+ + NADPH + UDP 2 acetamido 2 6 dideoxy D xylo 4 hexulose → NADP+ + UDP 2 acetamido 2 deoxy D quinovose | cytosol | - | PP_1803 | -
Undecaprenol phosphate galactosephosphotransferase | Undecaprenyl phosphate + UDPgalactose → Undecaprenyl diphosphate galactose + UMP C9H11N2O9P | cytosol | - | PP_1804 | -

Genes: PP_4936, PP_0953, PP_0954, PP_0955, PP_0982, PP_0983, PP_1801, PP_1805, PP_1804, PP_1803